# Histidine metabolism - Streptococcus thermophilus S9
KEGG pathway sths00340
Organism: Streptococcus thermophilus S9 (Prokaryotes > Bacteria > Bacilli > Streptococcus)
Projected from a reference pathway through KEGG orthologs, so not all of it need apply to this organism.
Class: Metabolism > Amino acid metabolism

## Reactions
L-Histidinol phosphate => L-Histidinol. L-Histidinol phosphate + H2O <=> L-Histidinol + Orthophosphate (R03013, EC 3.1.3.15). Catalysed by histidinol-phosphatase (PHP family): AVT04_08680.
L-Histidine => Urocanate. L-Histidine <=> Urocanate + Ammonia (R01168, EC 4.3.1.3). Catalysed by histidine ammonia-lyase: AVT04_08315.
Urocanate => 4-Imidazolone-5-propanoate. 4-Imidazolone-5-propanoate <=> Urocanate + H2O (R02914, EC 4.2.1.49). Catalysed by urocanate hydratase: AVT04_08305.
